Cardiolipin Biosynthesis CL(16:0/18:3(6Z,9Z,12Z)/18:3(6Z,9Z,12Z)/18:3(9Z,12Z,15Z)) (SMP0083799, PW084817)

Organism: Caenorhabditis elegans
Category: Metabolite Pathway / Metabolic

Description:
Cardiolipin (CL) is an important component of the inner mitochondrial membrane where it constitutes about 20% of the total lipid composition. It is essential for the optimal function of numerous enzymes that are involved in mitochondrial energy metabolism (Wikipedia). Cardiolipin biosynthesis occurs mainly in the mitochondria, but there also exists an alternative synthesis route for CDP-diacylglycerol that takes place in the endoplasmic reticulum. This second route may supplement this pathway. All membrane-localized enzymes are coloured dark green in the image. First, dihydroxyacetone phosphate (or glycerone phosphate) from glycolysis is used by the cytosolic enzyme glycerol-3-phosphate dehydrogenase [NAD(+)] to synthesize sn-glycerol 3-phosphate. Second, the mitochondrial outer membrane enzyme glycerol-3-phosphate acyltransferase esterifies an acyl-group to the sn-1 position of sn-glycerol 3-phosphate to form 1-acyl-sn-glycerol 3-phosphate (lysophosphatidic acid or LPA). Third, the enzyme 1-acyl-sn-glycerol-3-phosphate acyltransferase converts LPA into phosphatidic acid (PA or 1,2-diacyl-sn-glycerol 3-phosphate) by esterifying an acyl-group to the sn-2 position of the glycerol backbone. PA is then transferred to the inner mitochondrial membrane to continue cardiolipin synthesis. Fourth, magnesium-dependent phosphatidate cytidylyltransferase catalyzes the conversion of PA into CDP-diacylglycerol. Fifth, CDP-diacylglycerol--glycerol-3-phosphate 3-phosphatidyltransferase synthesizes phosphatidylglycerophosphate (PGP). Sixth, phosphatidylglycerophosphatase and protein-tyrosine phosphatase dephosphorylates PGP to form phosphatidylglycerol (PG). Last, cardiolipin synthase catalyzes the synthesis of cardiolipin by transferring a phosphatidyl group from a second CDP-diacylglycerol to PG.

Proteins:
Probable glycerol-3-phosphate dehydrogenase 2 (gpdh-2, P34517); Probable cardiolipin synthase (CMP-forming) (crls-1, O01916); Uncharacterized protein (F13D11.3, Q19388); CDP-diacylglycerol--glycerol-3-phosphate 3-phosphatidyltransferase (pgs-1, Q9BL79); Phosphatidate cytidylyltransferase (cdgs-1, P53439); Putative 1-acyl-sn-glycerol-3-phosphate acyltransferase acl-1 (acl-1, Q93841); Probable glycerol-3-phosphate acyltransferase, mitochondrial (acl-6, Q22949)

Metabolites:
CDP-DG(16:0/18:3(6Z,9Z,12Z)); CDP-DG(18:3(6Z,9Z,12Z)/18:3(9Z,12Z,15Z)); CL(16:0/18:3(6Z,9Z,12Z)/18:3(6Z,9Z,12Z)/18:3(9Z,12Z,15Z)); Coenzyme A; Cytidine monophosphate; Cytidine triphosphate; Dihydroxyacetone phosphate; Glycerol 3-phosphate; Hydrogen Ion; LPA(16:0/0:0); NAD; NADH; PA(16:0/18:3(6Z,9Z,12Z)); PG(16:0/18:3(6Z,9Z,12Z)); PGP(16:0/18:3(6Z,9Z,12Z)); Palmityl-CoA; Phosphate; Pyrophosphate; Water; gamma-Linolenoyl-CoA

Reactions and transport:
1. NADH + Dihydroxyacetone phosphate + Hydrogen Ion => NAD + Glycerol 3-phosphate; enzyme: Glycerol-3-phosphate dehydrogenase [NAD(+)], cytoplasmic (gpdh-2)
2. Palmityl-CoA + Glycerol 3-phosphate => Coenzyme A + LPA(16:0/0:0); enzyme: Probable glycerol-3-phosphate acyltransferase, mitochondrial (acl-6)
3. LPA(16:0/0:0) + gamma-Linolenoyl-CoA => Coenzyme A + PA(16:0/18:3(6Z,9Z,12Z)); enzyme: Putative 1-acyl-sn-glycerol-3-phosphate acyltransferase acl-1 (acl-1)
4. Transport: PA(16:0/18:3(6Z,9Z,12Z)) [Mitochondrial Outer Membrane] => PA(16:0/18:3(6Z,9Z,12Z)) [Mitochondrial Inner Membrane]
5. PA(16:0/18:3(6Z,9Z,12Z)) + Cytidine triphosphate => CDP-DG(16:0/18:3(6Z,9Z,12Z)) + Pyrophosphate; enzyme: Phosphatidate cytidylyltransferase (cdgs-1); EC 2.7.7.41
6. CDP-DG(16:0/18:3(6Z,9Z,12Z)) + Glycerol 3-phosphate => Cytidine monophosphate + PGP(16:0/18:3(6Z,9Z,12Z)); enzyme: CDP-diacylglycerol--glycerol-3-phosphate 3-phosphatidyltransferase (pgs-1); EC 2.7.8.5
7. Water + PGP(16:0/18:3(6Z,9Z,12Z)) => PG(16:0/18:3(6Z,9Z,12Z)) + Phosphate; enzyme: Uncharacterized protein (F13D11.3)
8. CDP-DG(18:3(6Z,9Z,12Z)/18:3(9Z,12Z,15Z)) + PG(16:0/18:3(6Z,9Z,12Z)) => Cytidine monophosphate + CL(16:0/18:3(6Z,9Z,12Z)/18:3(6Z,9Z,12Z)/18:3(9Z,12Z,15Z)); enzyme: Probable cardiolipin synthase (CMP-forming) (crls-1)

Linked pathways:
Glycolysis via Dihydroxyacetone phosphate

References:
PMID 22409430, PMID 28978773, PMID 26121959, PMID 7906398, PMID 9851916, PMID 24449268